filtered-Reactions.tbl (DriesClose/Validation-PaRMMoSaHN): aerobic respiration I (cytochrome c)
Organism: an organism or community that the file does not name
13 reactions and 4 genes.

1. quinone reductase (rxn05747_c0), EC 7.1.1.2, 1.6.5.3
   H+ + NADH + Menaquinone 7 → NAD + mql7  (cytosol)
   Genes: EABAIN_00225 or EABAIN_01915

2. NADH:ubiquinone oxidoreductase (rxn06108_c0), EC 7.1.1.2, 1.6.5.3
   H+ + NADH + Q → NAD + QH2  (cytosol)
   Genes: EABAIN_01915 or EABAIN_04430 or EABAIN_04435

3. NADH dehydrogenase (ubiquinone-8 & 3 protons) (periplasm) (rxn08972_c0), EC 7.1.1.2, 1.6.5.3
   5 H+ [cytosol] + NADH [cytosol] + Ubiquinone-8 [cytosol] ⇌ NAD [cytosol] + 4 H+ [extracellular space] + Ubiquinol-8 [cytosol]
   Genes: EABAIN_01915

4. dihydronicotinamide adenine dinucleotide-coenzyme Q reductase (rxn08975_c0), EC 7.1.1.2, 1.6.5.3
   H+ + NADH + Ubiquinone-8 → NAD + Ubiquinol-8  (cytosol)
   Genes: EABAIN_01915

5. Complex I dehydrogenase (rxn09523_c0), EC 7.1.1.2, 1.6.5.3
   H+ + NADH + Ubiquinone-6 → NAD + Ubiquinol-6  (cytosol)
   Genes: EABAIN_01915

6. NADH dehydrogenase (menaquinone-7 & 4 protons) (rxn13727_c0), EC 7.1.1.2, 1.6.5.3
   5 H+ [cytosol] + NADH [cytosol] + Menaquinone 7 [cytosol] → NAD [cytosol] + 4 H+ [extracellular space] + mql7 [cytosol]
   Genes: EABAIN_01915

7. NADH dehydrogenase (methylmenaquinone-7 & 4 protons) (rxn13729_c0), EC 7.1.1.2, 1.6.5.3
   5 H+ [cytosol] + NADH [cytosol] + methylmenaquinone 7 [cytosol] ⇌ NAD [cytosol] + 4 H+ [extracellular space] + methymenaquinol 7 [cytosol]
   Genes: EABAIN_01915

8. NADH dehydrogenase (menaquinone-8 & 0 protons) (rxn08971_c0), EC 7.1.1.2, 1.6.5.3
   H+ + NADH + Menaquinone 8 → NAD + Menaquinol 8  (cytosol)
   Genes: EABAIN_01915

9. NADH dehydrogenase (menaquinone-8 & 3 protons) (periplasm) (rxn08973_c0), EC 7.1.1.2, 1.6.5.3
   NAD [cytosol] + 3 H+ [extracellular space] + Menaquinol 8 [cytosol] → 4 H+ [cytosol] + NADH [cytosol] + Menaquinone 8 [cytosol]
   Genes: EABAIN_01915

10. NADH dehydrogenase (menaquinone-8 & 2 protons) (rxn10123_c0), EC 7.1.1.2, 1.6.5.3
   3 H+ [cytosol] + NADH [cytosol] + Menaquinone 8 [cytosol] → NAD [cytosol] + 2 H+ [extracellular space] + Menaquinol 8 [cytosol]
   Genes: EABAIN_01915

11. NADH dehydrogenase (demethylmenaquinone-8 & 3 protons) (periplasm) (rxn08974_c0), EC 7.1.1.2, 1.6.5.3
   NAD [cytosol] + 3 H+ [extracellular space] + 2-Demethylmenaquinol 8 [cytosol] → 4 H+ [cytosol] + NADH [cytosol] + 2-Demethylmenaquinone 8 [cytosol]
   Genes: EABAIN_01915

12. quinone reductase (rxn08976_c0), EC 7.1.1.2, 1.6.5.3
   H+ + NADH + 2-Demethylmenaquinone 8 → NAD + 2-Demethylmenaquinol 8  (cytosol)
   Genes: EABAIN_00225 or EABAIN_01915

13. NADH dehydrogenase (demethylmenaquinone-8 & 2.8 protons) (rxn10124_c0), EC 7.1.1.2, 1.6.5.3
   3.8 H+ [cytosol] + NADH [cytosol] + 2-Demethylmenaquinone 8 [cytosol] → NAD [cytosol] + 2.8 H+ [extracellular space] + 2-Demethylmenaquinol 8 [cytosol]
   Genes: EABAIN_01915